One subsystem of 548.605 (emmamglass/ProbioticsAndWomensHealth), a genome-scale metabolic model of Klebsiella aerogenes: 4 reactions and 6 genes.
The model file names no subsystems; reactions are grouped by the subsystem or pathway that their identifiers have in BiGG, VMH, KEGG or MetaCyc, so a group may be only a fragment of its pathway.
Identifiers like ear:CCG30256 are KEGG genes, often of other species, which seem to stand in for this genome's matching genes.

- 7-Methyl-3-oxo-6-octenoyl-CoA + CoA <=> 5-Methylhex-4-enoyl-CoA + Acetyl-CoA in the cytosol. 7-methyl-3-oxo-6-octenoyl-CoA:acetyl-CoA C-acyltransferase (EC 2.3.1.-, 2.3.1.16), encoded by ear:CCG30256 or eae:EAE_24670 or eae:EAE_08045.
- 5-Methyl-3-oxo-4-hexenoyl-CoA + CoA <=> Dimethylacryloyl-CoA + Acetyl-CoA in the cytosol. 3-methylcrotonyl-CoA:acetyl-CoA C-acyltransferase (EC 2.3.1.-, 2.3.1.16), encoded by ear:CCG30256 or eae:EAE_24670 or eae:EAE_08045.
- (2E)-5-Methylhexa-2,4-dienoyl-CoA + H2O <=> 3-Hydroxy-5-methylhex-4-enoyl-CoA in the cytosol. 3-hydroxy-5-methylhex-4-enoyl-CoA hydro-lyase (EC 4.2.1.-, 4.2.1.17), encoded by ear:CCG32390 or eae:EAE_24665 or eae:EAE_20490.
- 3-Hydroxy-5-methylhex-4-enoyl-CoA + NAD <=> 5-Methyl-3-oxo-4-hexenoyl-CoA + NADH + H+ in the cytosol. 3-hydroxy-5-methylhex-4-enoyl-CoA:NAD+ oxidoreductase (EC 1.1.1.35), encoded by ear:CCG32390 or eae:EAE_24665.

Subsystem: Geraniol degradation